Path2Models BMID000000140551: Benzoate degradation
Organism: Thermus scotoductus (strain ATCC 700910 / SA-01)
23 reactions and 35 genes.
The model assigns no subsystems; reactions are grouped by the KEGG pathway of their KEGG reaction, so a group may be only a fragment of its pathway. Arrows are two-way because the pipeline did not curate directions.

1. Acetyl-CoA:acetyl-CoA C-acetyltransferase, EC 2.3.1.16, 2.3.1.9
   CoA + acetoacetyl-CoA(4-) ⇌ 2 acetyl-CoA(4-)  (intracellular)
   Genes: TSC_c07740
   KEGG R00238

2. Succinyl-CoA:acetyl-CoA C-acyltransferase, EC 2.3.1.-, 2.3.1.16, 2.3.1.174
   CoA + 3-oxoadipyl-CoA(5-) ⇌ acetyl-CoA(4-) + succinyl-CoA(5-)  (intracellular)
   Genes: TSC_c13190
   KEGG R00829

3. acetaldehyde:NAD+ oxidoreductase (CoA-acetylating), EC 1.2.1.10
   H(+) + NADH(2-) + acetyl-CoA(4-) ⇌ CoA + acetaldehyde + NAD(+)  (intracellular)
   Genes: TSC_c11560 or MetaCyc_GCD4_1155_MONOMER
   KEGG R00228

4. 4-hydroxy-2-oxopentanoate pyruvate-lyase (acetaldehyde-forming), EC 4.1.3.39
   pyruvate + acetaldehyde ⇌ 4-hydroxy-2-oxopentanoate  (intracellular)
   Genes: TSC_c11570 or MetaCyc_GCD4_1156_MONOMER
   KEGG R00750

5. R02601, EC 4.2.1.-, 4.2.1.80
   H2O + 2-Hydroxy-2,4-pentadienoate ⇌ 4-hydroxy-2-oxopentanoate  (intracellular)
   Genes: TSC_c11610 or MetaCyc_GCD4_1160_MONOMER
   KEGG R02601

6. benzene,NADH:oxygene 1,2-oxidoreductase, EC 1.14.12.3
   H(+) + NADH(2-) + benzene + dioxygen ⇌ cis-1,2-dihydrobenzene-1,2-diol + NAD(+)  (intracellular)
   Genes: TSC_c03890
   KEGG R03543

7. 2-Hydroxymuconate semialdehyde:NAD+ 6-oxidoreductase, EC 1.2.1.-, 1.2.1.32, 1.2.1.85
   2-Hydroxymuconate semialdehyde + H2O + NAD(+) ⇌ H(+) + NADH(2-) + (3E)-2-oxohex-3-enedioate  (intracellular)
   Genes: TSC_c11600
   KEGG R02762

8. R03966, EC 5.3.2.-, 5.3.2.6
   (3E)-2-oxohex-3-enedioate ⇌ (3E)-2-oxohex-3-enedioate  (intracellular)
   Genes: TSC_c11580
   KEGG R03966

9. 2,3-dihydroxybenzenesulfonate 2,3-dioxygenase, EC 1.13.11.2
   H2O + 2,3-dihydroxybenzenesulfonate + dioxygen ⇌ 2 H(+) + (3E)-2-oxohex-3-enedioate + HSO(3)(-)  (intracellular)
   Genes: TSC_c11390 or TSC_c11530 or MetaCyc_GCD4_1138_MONOMER or MetaCyc_GCD4_1152_MONOMER
   KEGG R07795

10. 4-Oxalocrotonate carboxy-lyase, EC 4.1.1.77
   H(+) + (3E)-2-oxohex-3-enedioate ⇌ CO(2) + 2-Hydroxy-2,4-pentadienoate  (intracellular)
   Genes: MetaCyc_GCD4_1158_MONOMER
   KEGG R02602

11. 4-Carboxymuconolactone carboxy-lyase, EC 4.1.1.44
   H(+) + 2-(carboxylatomethyl)-5-oxo-2,5-dihydro-2-furoate(2-) ⇌ CO(2) + 5-oxo-4,5-dihydro-2-furylacetate  (intracellular)
   Genes: TSC_c21720 or MetaCyc_GCD4_1153_MONOMER or MetaCyc_GCD4_2169_MONOMER
   KEGG R03470

12. 4-carboxymethylbut-3-en-4-olide enol-lactonohydrolase, EC 3.1.1.24
   H2O + 5-oxo-4,5-dihydro-2-furylacetate ⇌ H(+) + 3-oxoadipate  (intracellular)
   Genes: TSC_c09090 or MetaCyc_GCD4_369_MONOMER or MetaCyc_GCD4_908_MONOMER
   KEGG R02991

13. Glutaconyl-1-CoA carboxy-lyase, EC 1.3.8.6, 4.1.1.70
   H(+) + trans-glutaconyl-CoA ⇌ CO(2) + crotonoyl-CoA(4-)  (intracellular)
   Genes: MetaCyc_GCD4_1818_MONOMER
   KEGG R03028

14. (S)-3-Hydroxybutanoyl-CoA hydro-lyase, EC 4.2.1.-, 4.2.1.116, 4.2.1.17, 4.2.1.55
   H2O + crotonoyl-CoA(4-) ⇌ (S)-3-hydroxybutanoyl-CoA(4-)  (intracellular)
   Genes: TSC_c22580 or TSC_c05520 or MetaCyc_GCD4_826_MONOMER or MetaCyc_GCD4_1317_MONOMER or MetaCyc_GCD4_2255_MONOMER
   KEGG R03026

15. (S)-3-Hydroxybutanoyl-CoA:NADP+ oxidoreductase, EC 1.1.1.157, 1.1.1.35
   H(+) + acetoacetyl-CoA(4-) + NADPH ⇌ (S)-3-hydroxybutanoyl-CoA(4-) + NADP(+)  (intracellular)
   Genes: TSC_c08030 or TSC_c13200
   KEGG R01976

16. 4-hydroxybenzoate,NADPH:oxygen oxidoreductase (3-hydroxylating), EC 1.14.13.2, 1.14.13.33
   H2O + 3,4-dihydroxybenzoate + NADP(+) ⇌ H(+) + 4-hydroxybenzoate + dioxygen + NADPH  (intracellular)
   Genes: TSC_c11450 or MetaCyc_GCD4_1144_MONOMER
   KEGG R01298

17. 4-hydroxybenzoate,NADH:oxygen oxidoreductase (3-hydroxylating), EC 1.14.13.33
   H2O + 3,4-dihydroxybenzoate + NAD(+) ⇌ H(+) + NADH(2-) + 4-hydroxybenzoate + dioxygen  (intracellular)
   Genes: TSC_c11450
   KEGG R01296

18. Catechol:oxygen 2,3-oxidoreductase (decyclizing), EC 1.13.11.2
   H(+) + 2-Hydroxymuconate semialdehyde ⇌ H(+) + catechol + dioxygen  (intracellular)
   Genes: TSC_c11390 or TSC_c11530 or MetaCyc_GCD4_1138_MONOMER or MetaCyc_GCD4_1152_MONOMER
   KEGG R00816

19. Protocatechuate:oxygen 3,4-oxidoreductase (decyclizing), EC 1.13.11.3
   2 H(+) + 3-carboxy-cis,cis-muconate(3-) ⇌ 3,4-dihydroxybenzoate + dioxygen  (intracellular)
   KEGG R01631

20. R04399, EC 4.2.1.-, 4.2.1.83
   (1E)-4-oxobut-1-ene-1,2,4-tricarboxylate + H2O ⇌ 2-hydroxy-4-oxobutane-1,2,4-tricarboxylate  (intracellular)
   Genes: TSC_c11420
   KEGG R04399, R04478

21. 4-carboxy-4-hydroxy-2-oxoadipate oxaloacetate-lyase (pyruvate-forming), EC 4.1.3.17, 4.1.3.-
   pyruvate + oxaloacetate ⇌ 2-hydroxy-4-oxobutane-1,2,4-tricarboxylate  (intracellular)
   Genes: TSC_c11430
   KEGG R00350

22. 4-hydroxy-4-methyl-2-oxoglutarate pyruvate-lyase (pyruvate-forming), EC 4.1.3.17
   2 pyruvate ⇌ 4-hydroxy-4-methyl-2-oxoglutarate(2-)  (intracellular)
   Genes: TSC_c11430
   KEGG R00008

23. 2-Carboxy-2,5-dihydro-5-oxofuran-2-acetate lyase (decyclizing), EC 5.5.1.2
   H(+) + 3-carboxy-cis,cis-muconate(3-) ⇌ 2-(carboxylatomethyl)-5-oxo-2,5-dihydro-2-furoate(2-)  (intracellular)
   Genes: MetaCyc_GCD4_2173_MONOMER
   KEGG R03307